A KEGG organism pathway
Organism: Sulfuricaulis limicola (Prokaryotes > Bacteria > other Gammaproteobacteria > Sulfuricaulis)
Genes are placed on KEGG's reference pathway by orthology. The organism may not use every step.

## Reaction sequence 1
1) Nitrate => Nitrite. Nitrite + Acceptor + H2O <=> Nitrate + Reduced acceptor (R00798, EC 1.7.99.-). Catalysed by assimilatory nitrate reductase catalytic subunit: SCL_2039.
2) Nitrite => Ammonia. Ammonia + 3 NAD+ + 2 H2O <=> Nitrite + 3 NADH + 3 H+ (R00787, EC 1.7.1.4). Catalysed by nitrite reductase [NAD(P)H] small subunit: SCL_1163; nitrite reductase [NAD(P)H] large subunit: SCL_1164. Alternatively: Ammonia + 3 NADP+ + 2 H2O <=> Nitrite + 3 NADPH + 3 H+ (R00789, EC 1.7.1.4). Catalysed by nitrite reductase [NAD(P)H] small subunit: SCL_1163; nitrite reductase [NAD(P)H] large subunit: SCL_1164.

## Further reactions
Nitrite => Nitric oxide. Nitric oxide + H2O + Ferricytochrome c <=> Nitrite + Ferrocytochrome c + H+ (R00783, EC 1.7.2.1). Catalysed by nitrite reductase (NO-forming) / hydroxylamine reductase: SCL_0264.
Nitrite => Nitric oxide. Nitric oxide + H2O + Oxidized azurin <=> Nitrite + Reduced azurin + H+ (R00785, EC 1.7.2.1). Catalysed by nitrite reductase (NO-forming) / hydroxylamine reductase: SCL_0264.

The pathway described above: Nitrogen cycle - Sulfuricaulis limicola
KEGG pathway slim01310
Class: Pathway map

## Modules complete in this genome
Assimilatory nitrate reduction, nitrate => ammonia (M00531)
